One subsystem of AGORA2 Streptococcus mutans M21, a genome-scale metabolic model of Streptococcus mutans M21, version 2.01: 129 reactions and 39 genes.

reaction | equation | compartment | EC | gene rule | PMID
14-methyl-hexa-decanoyl-ACP[acyl-carrier-protein] transferase | 14-methyl-hexa-decanoyl-ACP + CoA <=> acyl carrier protein + fa12coa,Anteiso-C17:0 CoA Anteisoheptadecanoyl-CoA | cytosol | 2.3.1.180 | SMU62_RS00790 or SMU62_RS03700 or SMU62_RS00785 or SMU62_RS07555 or WP_002283757.1 | -
2-methylbutanoyl-CoA[acyl-carrier-protein] transferase | 2-methylbutanoyl-CoA(4-) + acyl carrier protein <=> 2-methylbutanoyl-ACP,2-methylbutyryl-ACP + CoA | cytosol | 2.3.1.180 | SMU62_RS07555 or WP_002283757.1 or SMU62_RS03700 or SMU62_RS00790 or SMU62_RS00785 | -
12-methyl-tetra-decanoyl-ACP[acyl-carrier-protein] transferase | 12-methyl-tetra-decanoyl-ACP + CoA <=> acyl carrier protein + fa4coa,Anteiso-C15:0 CoA Anteisopentadecanoyl-CoA | cytosol | 2.3.1.180 | SMU62_RS03700 or SMU62_RS00790 or SMU62_RS00785 or SMU62_RS07555 or WP_002283757.1 | -
2-methylpropionyl-CoA[acyl-carrier-protein] transferase | acyl carrier protein + isobutyryl-CoA(4-) <=> 2-methylpropionyl-ACP,isobutyryl-ACP + CoA | cytosol | 2.3.1.180 | SMU62_RS07555 or WP_002283757.1 or SMU62_RS03700 or SMU62_RS00790 or SMU62_RS00785 | -
14-methyl-pentadecanoyl-ACP[acyl-carrier-protein] transferase | 14-methyl-pentadecanoyl-ACP + CoA <=> acyl carrier protein + fa6coa,Iso-C16:0 CoA Isohexadecanoyl-CoA | cytosol | 2.3.1.180 | SMU62_RS07555 or WP_002283757.1 or SMU62_RS00790 or SMU62_RS03700 or SMU62_RS00785 | -
15-methyl-hexa-decanoyl-ACP[acyl-carrier-protein] transferase | 15-methyl-hexa-decanoyl-ACP + CoA <=> acyl carrier protein + fa11coa, Iso-C17:0 CoA Isoheptadecanoyl-CoA | cytosol | 2.3.1.180 | SMU62_RS00790 or SMU62_RS03700 or SMU62_RS00785 or SMU62_RS07555 or WP_002283757.1 | -
13-methyl-tetra-decanoyl-ACP[acyl-carrier-protein] transferase | 13-methyl-tetra-decanoyl-ACP + CoA <=> acyl carrier protein + fa3coa,Iso-C15:0 CoA Isopentadecanoyl-CoA | cytosol | 2.3.1.180 | SMU62_RS00790 or SMU62_RS03700 or SMU62_RS00785 or SMU62_RS07555 or WP_002283757.1 | -
12-methyl-tridecanoyl-ACP[acyl-carrier-protein] transferase | 12-methyl-tridecanoyl-ACP + CoA <=> acyl carrier protein + fa1coa,Iso-C14:0 CoA Isotetradecanoyl-CoA | cytosol | 2.3.1.180 | WP_002283757.1 or SMU62_RS07555 or SMU62_RS00785 or SMU62_RS03700 or SMU62_RS00790 | -
3-methylbutanoyl-CoA[acyl-carrier-protein] transferase | acyl carrier protein + Isovaleryl-CoA <=> 3-methylbutanoyl-ACP,isovaleryl-ACP + CoA | cytosol | 2.3.1.180 | SMU62_RS00785 or SMU62_RS00790 or SMU62_RS03700 or WP_002283757.1 or SMU62_RS07555 | -
hexadecanoyl-ACP[acyl-carrier-protein] transferase | CoA + Palmitoyl-ACP (n-C16:0ACP) <=> acyl carrier protein + Palmitoyl-CoA (n-C16:0CoA) | cytosol | 2.3.1.180 | WP_002283757.1 or SMU62_RS07555 or SMU62_RS00785 or SMU62_RS03700 or SMU62_RS00790 | -
stearyl-ACP[acyl-carrier-protein] transferase | CoA + Octadecanoyl-ACP (n-C18:0ACP) <=> acyl carrier protein + Stearoyl-CoA (n-C18:0CoA) | cytosol | 2.3.1.180 | SMU62_RS00785 or SMU62_RS03700 or SMU62_RS00790 or WP_002283757.1 or SMU62_RS07555 | -
tetradecanoyl-ACP[acyl-carrier-protein] transferase | CoA + Myristoyl-ACP (n-C14:0ACP) <=> acyl carrier protein + Tetradecanoyl-CoA (n-C14:0CoA) | cytosol | 2.3.1.180 | SMU62_RS07555 or WP_002283757.1 or SMU62_RS00790 or SMU62_RS03700 or SMU62_RS00785 | -
myristoyl-1-acylglycerol-3-phosphate O-acyltransferase | 1-tetradecanoyl-sn-glycerol 3-phosphate + Tetradecanoyl-CoA (n-C14:0CoA) => CoA + 1,2-ditetradecanoyl-sn-glycerol 3-phosphate | cytosol | 2.3.1.51 | WP_002264733.1 or SMU62_RS08790 | -
CDP-diacylglycerol synthetase (n-C14:0) | CTP + H+ + 1,2-ditetradecanoyl-sn-glycerol 3-phosphate => CDP-1,2-ditetradecanoylglycerol + Diphosphate | cytosol | 2.7.7.41 | SMU62_RS00950 or I6L88_RS00795 [WP_002263519.1] | -
Phosphatidylglycerol synthase (n-C14:0) | CDP-1,2-ditetradecanoylglycerol + Glycerol 3-phosphate => CMP + H+ + Phosphatidylglycerophosphate (ditetradecanoyl, n-C14:0) | cytosol | 2.7.8.5 | WP_002283544.1 or SMU62_RS06990 | -
phosphatidylglycerol phosphate phosphatase (n-C14:0) | H2O + Phosphatidylglycerophosphate (ditetradecanoyl, n-C14:0) => Phosphatidylglycerol (ditetradecanoyl, n-C14:0) + phosphate | cytosol | 3.1.3.27 | SMU62_RS05100 | -
myristoyl-cardiolipin synthase | 2 Phosphatidylglycerol (ditetradecanoyl, n-C14:0) <=> cardiolipin (tetratetradecanoyl, n-C14:0) + Glycerol | cytosol | 2.7.8.- | SMU62_RS04955 | -
palmitoyl-cardiolipin synthase | 2 Phosphatidylglycerol (dihexadecanoyl, n-C16:0) <=> cardiolipin (tetrahexadecanoyl, n-C16:0) + Glycerol | cytosol | 2.7.8.- | SMU62_RS04955 | -
stearoyl-cardiolipin synthase | 2 Phosphatidylglycerol (dioctadecanoyl, n-C18:0) <=> cardiolipin (tetraoctadecanoyl, n-C18:0) + Glycerol | cytosol | 2.7.8.- | SMU62_RS04955 | -
anteisopentadecanoyl-cardiolipin synthase | 2 Phosphatidylglycerol (12-methyl-tetradecanoyl, anteiso-C15) <=> cardiolipin (12-methyl-tetradecanoyl, anteiso-C15) + Glycerol | cytosol | 2.7.8.- | SMU62_RS04955 | -
anteisoheptadecanoyl-cardiolipin synthase | 2 Phosphatidylglycerol (14-methyl-hexadecanoyl, anteiso-C17) <=> cardiolipin (14-methyl-hexadecanoyl, anteiso-C17) + Glycerol | cytosol | 2.7.8.- | SMU62_RS04955 | -
isotetradecanoyl-cardiolipin synthase | 2 Phosphatidylglycerol (12-methyltridecanoyl, iso-C14) <=> cardiolipin (12-methyl-tridecanoyl, iso-C14) + Glycerol | cytosol | 2.7.8.- | SMU62_RS04955 | -
isopentadecanoyl-cardiolipin synthase | 2 Phosphatidylglycerol (13-methyltetradecanoyl, iso-C15) <=> cardiolipin (13-methyl-tetradecanoyl, iso-C15) + Glycerol | cytosol | 2.7.8.- | SMU62_RS04955 | -
isohexadecanoyl-cardiolipin synthase | 2 Phosphatidylglycerol (14-methylpentadecanoyl, iso-C16) <=> cardiolipin (14-methyl-pentadecanoyl, iso-C16) + Glycerol | cytosol | 2.7.8.- | SMU62_RS04955 | -
isoheptadecanoyl-cardiolipin synthase | 2 Phosphatidylglycerol (15-methyl-hexadecanoyl, iso-C17) <=> cardiolipin (15-methyl-hexadecanoyl, iso-C17) + Glycerol | cytosol | 2.7.8.- | SMU62_RS04955 | -
Glycerol dehydrogenase | Glycerol + NAD+ => glycerone + H+ + NADH | cytosol | 1.1.1.6 | (SMU62_RS02975 or I6L88_RS03000 [WP_002263718.1] or WP_002267044.1 or SMU62_RS09255) or (SMU62_RS02975 or I6L88_RS03000 [WP_002263718.1] or SMU62_RS09255 or WP_002267044.1) | -
stearoyl-1-acylglycerol-3-phosphate O-acyltransferase | 1-octadecanoyl-sn-glycerol 3-phosphate + Stearoyl-CoA (n-C18:0CoA) => CoA + 1,2-dioctadecanoyl-sn-glycerol 3-phosphate | cytosol | 2.3.1.51 | WP_002264733.1 or SMU62_RS08790 | -
CDP-diacylglycerol synthetase (n-C18:0) | CTP + H+ + 1,2-dioctadecanoyl-sn-glycerol 3-phosphate => CDP-1,2-dioctadecanoylglycerol + Diphosphate | cytosol | 2.7.7.41 | SMU62_RS00950 or I6L88_RS00795 [WP_002263519.1] | -
Phosphatidylglycerol synthase (n-C18:0) | CDP-1,2-dioctadecanoylglycerol + Glycerol 3-phosphate => CMP + H+ + Phosphatidylglycerophosphate (dioctadecanoyl, n-C18:0) | cytosol | 2.7.8.5 | WP_002283544.1 or SMU62_RS06990 | -
phosphatidylglycerol phosphate phosphatase (n-C18:0) | H2O + Phosphatidylglycerophosphate (dioctadecanoyl, n-C18:0) => Phosphatidylglycerol (dioctadecanoyl, n-C18:0) + phosphate | cytosol | 3.1.3.27 | SMU62_RS05100 | -
Phosphatidylserine syntase (n-C18:0) | CDP-1,2-dioctadecanoylglycerol + L-serine => CMP + H+ + phosphatidylserine (dioctadecanoyl, n-C18:0) | cytosol | 2.7.8.8 | - | -
Phosphatidylserine decarboxylase (n-C18:0) | H+ + phosphatidylserine (dioctadecanoyl, n-C18:0) => CO2 + phosphatidylethanolamine (dioctadecanoyl, n-C18:0) | cytosol | 4.1.1.65 | - | -
Phosphatidate phosphatase (n-C18:0) | H2O + 1,2-dioctadecanoyl-sn-glycerol 3-phosphate => 1,2-Diacyl-sn-glycerol (dioctadecanoyl, n-C18:0) + phosphate | cytosol | 3.1.3.4 | - | -
diacylglycerol kinase (n-C18:0) | 1,2-Diacyl-sn-glycerol (dioctadecanoyl, n-C18:0) + ATP => ADP + H+ + 1,2-dioctadecanoyl-sn-glycerol 3-phosphate | cytosol | 2.7.1.107 | I6L88_RS02015 [WP_002262954.1] or SMU62_RS02405 | -
palmitoyl-1-acylglycerol-3-phosphate O-acyltransferase | 1-hexadecanoyl-sn-glycerol 3-phosphate + Palmitoyl-CoA (n-C16:0CoA) => CoA + 1,2-dihexadecanoyl-sn-glycerol 3-phosphate | cytosol | 2.3.1.51 | SMU62_RS08790 or WP_002264733.1 | -
CDP-diacylglycerol synthetase (n-C16:0) | CTP + H+ + 1,2-dihexadecanoyl-sn-glycerol 3-phosphate => CDP-1,2-dihexadecanoylglycerol + Diphosphate | cytosol | 2.7.7.41 | I6L88_RS00795 [WP_002263519.1] or SMU62_RS00950 | -
Phosphatidylglycerol synthase (n-C16:0) | CDP-1,2-dihexadecanoylglycerol + Glycerol 3-phosphate => CMP + H+ + Phosphatidylglycerophosphate (dihexadecanoyl, n-C16:0) | cytosol | 2.7.8.5 | WP_002283544.1 or SMU62_RS06990 | -
phosphatidylglycerol phosphate phosphatase (n-C16:0) | H2O + Phosphatidylglycerophosphate (dihexadecanoyl, n-C16:0) => Phosphatidylglycerol (dihexadecanoyl, n-C16:0) + phosphate | cytosol | 3.1.3.27 | SMU62_RS05100 | -
isotetradecanoyl-1-acylglycerol-3-phosphate O-acyltransferase | 1-isotetradecanoyl-sn-glycerol 3-phosphate (12-methyl-tridecanoyl, iso-C14) + fa1coa,Iso-C14:0 CoA Isotetradecanoyl-CoA => CoA + H+ + 1,2-diisotetradecanoyl-sn-glycerol 3-phosphate (12-methyl-tridecanoyl, iso-C14) | cytosol | 2.3.1.51 | WP_002264733.1 or SMU62_RS08790 | -
isotetradecanoyl-phosphatidate cytidylyltransferase | CTP + H+ + 1,2-diisotetradecanoyl-sn-glycerol 3-phosphate (12-methyl-tridecanoyl, iso-C14) => CDP-1,2-diisotetradecanoylglycerol (12-methyl-tridecanoyl, iso-C14) + Diphosphate | cytosol | 2.7.7.41 | I6L88_RS00795 [WP_002263519.1] or SMU62_RS00950 | -
isotetradecanoyl-CDPdiacylglycerolsn-glycerol-3-phosphate 3-phosphatidyltransferase | CDP-1,2-diisotetradecanoylglycerol (12-methyl-tridecanoyl, iso-C14) + Glycerol 3-phosphate => CMP + H+ + Phosphatidylglycerophosphate (12-methyltridecanoyl, iso-C14) | cytosol | 2.7.8.5 | SMU62_RS06990 or WP_002283544.1 | -
isotetradecanoyl-Phosphatidylglycerophosphate phosphohydrolase | H2O + Phosphatidylglycerophosphate (12-methyltridecanoyl, iso-C14) => Phosphatidylglycerol (12-methyltridecanoyl, iso-C14) + phosphate | cytosol | 3.1.3.27 | SMU62_RS05100 | -
isotetradecanoyl-glycerol-3-phosphate O-acyltransferase | Glycerol 3-phosphate + H+ + fa1coa,Iso-C14:0 CoA Isotetradecanoyl-CoA => 1-isotetradecanoyl-sn-glycerol 3-phosphate (12-methyl-tridecanoyl, iso-C14) + CoA | cytosol | 2.3.1.15 | WP_002283941.1 or (SMU62_RS00305 and SMU62_RS00375) | -
isopentadecanoyl-1-acylglycerol-3-phosphate O-acyltransferase | 1-isopentadecanoyl-sn-glycerol 3-phosphate (13-methyl-tetradecanoyl, iso-C15) + fa3coa,Iso-C15:0 CoA Isopentadecanoyl-CoA => CoA + H+ + 1,2-diisopentadecanoyl-sn-glycerol 3-phosphate (13-methyl-tetradecanoyl, iso-C15) | cytosol | 2.3.1.51 | SMU62_RS08790 or WP_002264733.1 | -
isopentadecanoyl-phosphatidate cytidylyltransferase | CTP + H+ + 1,2-diisopentadecanoyl-sn-glycerol 3-phosphate (13-methyl-tetradecanoyl, iso-C15) => CDP-1,2-diisopentadecanoylglycerol (13-methyl-tetradecanoyl, iso-C15) + Diphosphate | cytosol | 2.7.7.41 | I6L88_RS00795 [WP_002263519.1] or SMU62_RS00950 | -
isopentadecanoyl-CDPdiacylglycerolsn-glycerol-3-phosphate 3-phosphatidyltransferase | CDP-1,2-diisopentadecanoylglycerol (13-methyl-tetradecanoyl, iso-C15) + Glycerol 3-phosphate => CMP + H+ + Phosphatidylglycerophosphate (13-methyltetradecanoyl, iso-C15) | cytosol | 2.7.8.5 | SMU62_RS06990 or WP_002283544.1 | -
isopentadecanoyl-Phosphatidylglycerophosphate phosphohydrolase | H2O + Phosphatidylglycerophosphate (13-methyltetradecanoyl, iso-C15) => Phosphatidylglycerol (13-methyltetradecanoyl, iso-C15) + phosphate | cytosol | 3.1.3.27 | SMU62_RS05100 | -
isopentadecanoyl-glycerol-3-phosphate O-acyltransferase | Glycerol 3-phosphate + H+ + fa3coa,Iso-C15:0 CoA Isopentadecanoyl-CoA => 1-isopentadecanoyl-sn-glycerol 3-phosphate (13-methyl-tetradecanoyl, iso-C15) + CoA | cytosol | 2.3.1.15 | WP_002283941.1 or (SMU62_RS00305 and SMU62_RS00375) | -
isoheptadecanoyl-1-acylglycerol-3-phosphate O-acyltransferase | 1-isoheptadecanoyl-sn-glycerol 3-phosphate (15-methyl-hexadecanoyl, iso-C17) + fa11coa, Iso-C17:0 CoA Isoheptadecanoyl-CoA => CoA + 1,2-diisoheptadecanoyl-sn-glycerol 3-phosphate (15-methyl-hexadecanoyl, iso-C17) | cytosol | 2.3.1.51 | WP_002264733.1 or SMU62_RS08790 | -
isoheptadecanoyl-phosphatidate cytidylyltransferase | CTP + H+ + 1,2-diisoheptadecanoyl-sn-glycerol 3-phosphate (15-methyl-hexadecanoyl, iso-C17) => CDP-1,2-diisoheptadecanoylglycerol (15-methyl-hexadecanoyl, iso-C17) + Diphosphate | cytosol | 2.7.7.41 | SMU62_RS00950 or I6L88_RS00795 [WP_002263519.1] | -
isoheptadecanoyl-CDPdiacylglycerolsn-glycerol-3-phosphate 3-phosphatidyltransferase | CDP-1,2-diisoheptadecanoylglycerol (15-methyl-hexadecanoyl, iso-C17) + Glycerol 3-phosphate => CMP + H+ + Phosphatidylglycerophosphate (15-methyl-hexadecanoyl, iso-C17) | cytosol | 2.7.8.5 | WP_002283544.1 or SMU62_RS06990 | -
isoheptadecanoyl-Phosphatidylglycerophosphate phosphohydrolase | H2O + Phosphatidylglycerophosphate (15-methyl-hexadecanoyl, iso-C17) => Phosphatidylglycerol (15-methyl-hexadecanoyl, iso-C17) + phosphate | cytosol | 3.1.3.27 | SMU62_RS05100 | -
isoheptadecanoyl-CDPdiacylglycerol-serine O-phosphatidyltransferase | CDP-1,2-diisoheptadecanoylglycerol (15-methyl-hexadecanoyl, iso-C17) + L-serine => CMP + H+ + Phosphatidylserine (15-methyl-hexadecanoyl, iso-C17) | cytosol | 2.7.8.8 | - | -
isoheptadecanoyl-phosphatidylserine decarboxylase | H+ + Phosphatidylserine (15-methyl-hexadecanoyl, iso-C17) => CO2 + Phosphatidylethanolamine (15-methyl-hexadecanoyl, iso-C17) | cytosol | 4.1.1.65 | - | -
isoheptadecanoyl-phosphatidic acid phosphatase | H2O + 1,2-diisoheptadecanoyl-sn-glycerol 3-phosphate (15-methyl-hexadecanoyl, iso-C17) => 1,2-Diisoheptadecanoyl-sn-glycerol + phosphate | cytosol | 3.1.3.4 | - | -
isoheptadecanoyl-Diacylglycerol kinase | 1,2-Diisoheptadecanoyl-sn-glycerol + ATP => ADP + H+ + 1,2-diisoheptadecanoyl-sn-glycerol 3-phosphate (15-methyl-hexadecanoyl, iso-C17) | cytosol | 2.7.1.107 | I6L88_RS02015 [WP_002262954.1] or SMU62_RS02405 | -
isoheptadecanoyl-glycerol-3-phosphate O-acyltransferase | Glycerol 3-phosphate + fa11coa, Iso-C17:0 CoA Isoheptadecanoyl-CoA => 1-isoheptadecanoyl-sn-glycerol 3-phosphate (15-methyl-hexadecanoyl, iso-C17) + CoA | cytosol | 2.3.1.15 | WP_002283941.1 or (SMU62_RS00375 and SMU62_RS00305) | -
isohexadecanoyl-1-acylglycerol-3-phosphate O-acyltransferase | 1-isohexadecanoyl-sn-glycerol 3-phosphate (14-methyl-pentadecanoyl, iso-C16) + fa6coa,Iso-C16:0 CoA Isohexadecanoyl-CoA => CoA + H+ + 1,2-diisohexadecanoyl-sn-glycerol 3-phosphate (14-methyl-pentadecanoyl, iso-C16) | cytosol | 2.3.1.51 | WP_002264733.1 or SMU62_RS08790 | -
isohexadecanoyl-phosphatidate cytidylyltransferase | CTP + H+ + 1,2-diisohexadecanoyl-sn-glycerol 3-phosphate (14-methyl-pentadecanoyl, iso-C16) => CDP-1,2-diisohexadecanoylglycerol (14-methyl-pentadecanoyl, iso-C16) + Diphosphate | cytosol | 2.7.7.41 | I6L88_RS00795 [WP_002263519.1] or SMU62_RS00950 | -
isohexadecanoyl-CDPdiacylglycerolsn-glycerol-3-phosphate 3-phosphatidyltransferase | CDP-1,2-diisohexadecanoylglycerol (14-methyl-pentadecanoyl, iso-C16) + Glycerol 3-phosphate => CMP + H+ + Phosphatidylglycerophosphate (14-methylpentadecanoyl, iso-C16) | cytosol | 2.7.8.5 | SMU62_RS06990 or WP_002283544.1 | -
isohexadecanoyl-Phosphatidylglycerophosphate phosphohydrolase | H2O + Phosphatidylglycerophosphate (14-methylpentadecanoyl, iso-C16) => Phosphatidylglycerol (14-methylpentadecanoyl, iso-C16) + phosphate | cytosol | 3.1.3.27 | SMU62_RS05100 | -
isohexadecanoyl-glycerol-3-phosphate O-acyltransferase | Glycerol 3-phosphate + H+ + fa6coa,Iso-C16:0 CoA Isohexadecanoyl-CoA => 1-isohexadecanoyl-sn-glycerol 3-phosphate (14-methyl-pentadecanoyl, iso-C16) + CoA | cytosol | 2.3.1.15 | WP_002283941.1 or (SMU62_RS00375 and SMU62_RS00305) | -
anteisopentadecanoyl-1-acylglycerol-3-phosphate O-acyltransferase | 1-anteisopentadecanoyl-sn-glycerol 3-phosphate (12-methyl-tetradecanoyl, anteiso-C15) + fa4coa,Anteiso-C15:0 CoA Anteisopentadecanoyl-CoA => CoA + H+ + 1,2-dianteisopentadecanoyl-sn-glycerol 3-phosphate (12-methyl-tetradecanoyl, anteiso-C15) | cytosol | 2.3.1.51 | SMU62_RS08790 or WP_002264733.1 | -
anteisopentadecanoyl-phosphatidate cytidylyltransferase | CTP + H+ + 1,2-dianteisopentadecanoyl-sn-glycerol 3-phosphate (12-methyl-tetradecanoyl, anteiso-C15) => CDP-1,2-dianteisopentadecanoylglycerol (12-methyl-tetradecanoyl, anteiso-C15) + Diphosphate | cytosol | 2.7.7.41 | I6L88_RS00795 [WP_002263519.1] or SMU62_RS00950 | -
anteisopentadecanoyl-CDPdiacylglycerolsn-glycerol-3-phosphate 3-phosphatidyltransferase | CDP-1,2-dianteisopentadecanoylglycerol (12-methyl-tetradecanoyl, anteiso-C15) + Glycerol 3-phosphate => CMP + H+ + Phosphatidylglycerophosphate (12-methyl-tetradecanoyl, anteiso-C15) | cytosol | 2.7.8.5 | WP_002283544.1 or SMU62_RS06990 | -
anteisopentadecanoyl-Phosphatidylglycerophosphate phosphohydrolase | H2O + Phosphatidylglycerophosphate (12-methyl-tetradecanoyl, anteiso-C15) => Phosphatidylglycerol (12-methyl-tetradecanoyl, anteiso-C15) + phosphate | cytosol | 3.1.3.27 | SMU62_RS05100 | -
anteisopentadecanoyl-glycerol-3-phosphate O-acyltransferase | fa4coa,Anteiso-C15:0 CoA Anteisopentadecanoyl-CoA + Glycerol 3-phosphate + H+ => 1-anteisopentadecanoyl-sn-glycerol 3-phosphate (12-methyl-tetradecanoyl, anteiso-C15) + CoA | cytosol | 2.3.1.15 | WP_002283941.1 or (SMU62_RS00305 and SMU62_RS00375) | -
anteisoheptadecanoyl-1-acylglycerol-3-phosphate O-acyltransferase | 1-anteisoheptadecanoyl-sn-glycerol 3-phosphate (14-methyl-hexadecanoyl, anteiso-C17) + fa12coa,Anteiso-C17:0 CoA Anteisoheptadecanoyl-CoA => CoA + 1,2-dianteisoheptadecanoyl-sn-glycerol 3-phosphate (14-methyl-hexadecanoyl, anteiso-C17) | cytosol | 2.3.1.51 | WP_002264733.1 or SMU62_RS08790 | -
anteisoheptadecanoyl-phosphatidate cytidylyltransferase | CTP + H+ + 1,2-dianteisoheptadecanoyl-sn-glycerol 3-phosphate (14-methyl-hexadecanoyl, anteiso-C17) => CDP-1,2-dianteisoheptadecanoylglycerol (14-methyl-hexadecanoyl, anteiso-C17) + Diphosphate | cytosol | 2.7.7.41 | SMU62_RS00950 or I6L88_RS00795 [WP_002263519.1] | -
anteisoheptadecanoyl-CDPdiacylglycerolsn-glycerol-3-phosphate 3-phosphatidyltransferase | CDP-1,2-dianteisoheptadecanoylglycerol (14-methyl-hexadecanoyl, anteiso-C17) + Glycerol 3-phosphate => CMP + H+ + Phosphatidylglycerophosphate (14-methyl-hexadecanoyl, anteiso-C17) | cytosol | 2.7.8.5 | SMU62_RS06990 or WP_002283544.1 | -
anteisoheptadecanoyl-Phosphatidylglycerophosphate phosphohydrolase | H2O + Phosphatidylglycerophosphate (14-methyl-hexadecanoyl, anteiso-C17) => Phosphatidylglycerol (14-methyl-hexadecanoyl, anteiso-C17) + phosphate | cytosol | 3.1.3.27 | SMU62_RS05100 | -
anteisoheptadecanoyl-CDPdiacylglycerol-serine O-phosphatidyltransferase | CDP-1,2-dianteisoheptadecanoylglycerol (14-methyl-hexadecanoyl, anteiso-C17) + L-serine => CMP + H+ + Phosphatidylserine (14-methyl-hexadecanoyl, anteiso-C17) | cytosol | 2.7.8.8 | - | -
anteisoheptadecanoyl-phosphatidylserine decarboxylase | H+ + Phosphatidylserine (14-methyl-hexadecanoyl, anteiso-C17) => CO2 + Phosphatidylethanolamine (14-methyl-hexadecanoyl, anteiso-C17) | cytosol | 4.1.1.65 | - | -
anteisoheptadecanoyl-phosphatidic acid phosphatase | H2O + 1,2-dianteisoheptadecanoyl-sn-glycerol 3-phosphate (14-methyl-hexadecanoyl, anteiso-C17) => 1,2-Dianteisoheptadecanoyl-sn-glycerol + phosphate | cytosol | 3.1.3.4 | - | -
anteisoheptadecanoyl-UDP-glucosyltransferase (monoglucosyl) | 1,2-Dianteisoheptadecanoyl-sn-glycerol + UDPglucose <=> H+ + Monoglucosyl-1,2 dianteisoheptadecanoylglycerol + UDP | cytosol | - | - | -
anteisoheptadecanoyl-UDP-glucosyltransferase (diglucosyl) | Monoglucosyl-1,2 dianteisoheptadecanoylglycerol + UDPglucose <=> Diglucosyl-1,2 dianteisoheptadecanoylglycerol + H+ + UDP | cytosol | - | - | -
anteisoheptadecanoyl-Diacylglycerol kinase | 1,2-Dianteisoheptadecanoyl-sn-glycerol + ATP => ADP + H+ + 1,2-dianteisoheptadecanoyl-sn-glycerol 3-phosphate (14-methyl-hexadecanoyl, anteiso-C17) | cytosol | 2.7.1.107 | I6L88_RS02015 [WP_002262954.1] or SMU62_RS02405 | -
anteisoheptadecanoyl-glycerol-3-phosphate O-acyltransferase | fa12coa,Anteiso-C17:0 CoA Anteisoheptadecanoyl-CoA + Glycerol 3-phosphate => 1-anteisoheptadecanoyl-sn-glycerol 3-phosphate (14-methyl-hexadecanoyl, anteiso-C17) + CoA | cytosol | 2.3.1.15 | WP_002283941.1 or (SMU62_RS00305 and SMU62_RS00375) | -
apolipoprotein N acyl transferase | Acetyl-CoA + H2O + 2,3,4,5-Tetrahydrodipicolinate <=> N Acetyl L 2 amino 6 oxopimelate + CoA | cytosol | 2.3.1.- | 857133.3.1851.peg | -
diacylglycerol kinase (n-C12:0) | 1,2-Diacyl-sn-glycerol (didodecanoyl, n-C12:0) + ATP => ADP + H+ + 1,2-didodecanoyl-sn-glycerol 3-phosphate | cytosol | 2.7.1.107 | SMU62_RS02405 or I6L88_RS02015 [WP_002262954.1] | -
CDP-diacylglycerol synthetase (n-C12:0) | CTP + H+ + 1,2-didodecanoyl-sn-glycerol 3-phosphate => CDP-1,2-didodecanoylglycerol + Diphosphate | cytosol | 2.7.7.41 | SMU62_RS00950 or I6L88_RS00795 [WP_002263519.1] | -
Phosphatidylglycerol synthase (n-C12:0) | CDP-1,2-didodecanoylglycerol + Glycerol 3-phosphate => CMP + H+ + Phosphatidylglycerophosphate (didodecanoyl, n-C12:0) | cytosol | 2.7.8.5 | WP_002283544.1 or SMU62_RS06990 | -
phosphatidylglycerol phosphate phosphatase (n-C14:0) | H2O + Phosphatidylglycerophosphate (didodecanoyl, n-C12:0) => Phosphatidylglycerol (didodecanoyl, n-C12:0) + phosphate | cytosol | 3.1.3.27 | SMU62_RS05100 | -
diacylglycerol kinase (n-C14:0) | 1,2-Diacyl-sn-glycerol (ditetradecanoyl, n-C14:0) + ATP => ADP + H+ + 1,2-ditetradecanoyl-sn-glycerol 3-phosphate | cytosol | 2.7.1.107 | SMU62_RS02405 or I6L88_RS02015 [WP_002262954.1] | -
diacylglycerol kinase (n-C14:1) | 1,2-Diacyl-sn-glycerol (ditetradec-7-enoyl, n-C14:1) + ATP => ADP + H+ + 1,2-ditetradec-7-enoyl-sn-glycerol 3-phosphate | cytosol | 2.7.1.107 | SMU62_RS02405 or I6L88_RS02015 [WP_002262954.1] | -
CDP-diacylglycerol synthetase (n-C14:1) | CTP + H+ + 1,2-ditetradec-7-enoyl-sn-glycerol 3-phosphate => CDP-1,2-ditetradec-7-enoylglycerol + Diphosphate | cytosol | 2.7.7.41 | I6L88_RS00795 [WP_002263519.1] or SMU62_RS00950 | -
Phosphatidylglycerol synthase (n-C14:1) | CDP-1,2-ditetradec-7-enoylglycerol + Glycerol 3-phosphate => CMP + H+ + Phosphatidylglycerophosphate (ditetradec-7-enoyl, n-C14:1) | cytosol | 2.7.8.5 | SMU62_RS06990 or WP_002283544.1 | -
phosphatidylglycerol phosphate phosphatase (n-C14:1) | H2O + Phosphatidylglycerophosphate (ditetradec-7-enoyl, n-C14:1) => Phosphatidylglycerol (ditetradec-7-enoyl, n-C14:1) + phosphate | cytosol | 3.1.3.27 | SMU62_RS05100 | -
diacylglycerol kinase (n-C16:0) | 1,2-Diacyl-sn-glycerol (dihexadecanoyl, n-C16:0) + ATP => ADP + H+ + 1,2-dihexadecanoyl-sn-glycerol 3-phosphate | cytosol | 2.7.1.107 | SMU62_RS02405 or I6L88_RS02015 [WP_002262954.1] | -
diacylglycerol kinase (n-C16:1) | 1,2-Diacyl-sn-glycerol (dihexadec-9-enoyl, n-C16:1) + ATP => ADP + H+ + 1,2-dihexadec-9-enoyl-sn-glycerol 3-phosphate | cytosol | 2.7.1.107 | SMU62_RS02405 or I6L88_RS02015 [WP_002262954.1] | -
CDP-diacylglycerol synthetase (n-C16:1) | CTP + H+ + 1,2-dihexadec-9-enoyl-sn-glycerol 3-phosphate => CDP-1,2-dihexadec-9-enoylglycerol + Diphosphate | cytosol | 2.7.7.41 | SMU62_RS00950 or I6L88_RS00795 [WP_002263519.1] | -
Phosphatidylglycerol synthase (n-C16:1) | CDP-1,2-dihexadec-9-enoylglycerol + Glycerol 3-phosphate => CMP + H+ + Phosphatidylglycerophosphate (dihexadec-9-enoyl, n-C16:1) | cytosol | 2.7.8.5 | SMU62_RS06990 or WP_002283544.1 | -
phosphatidylglycerol phosphate phosphatase (n-C16:1) | H2O + Phosphatidylglycerophosphate (dihexadec-9-enoyl, n-C16:1) => Phosphatidylglycerol (dihexadec-9-enoyl, n-C16:1) + phosphate | cytosol | 3.1.3.27 | SMU62_RS05100 | -
diacylglycerol kinase (n-C18:1) | 1,2-Diacyl-sn-glycerol (dioctadec-11-enoyl, n-C18:1) + ATP => ADP + H+ + 1,2-dioctadec-11-enoyl-sn-glycerol 3-phosphate | cytosol | 2.7.1.107 | I6L88_RS02015 [WP_002262954.1] or SMU62_RS02405 | -
CDP-diacylglycerol synthetase (n-C18:1) | CTP + H+ + 1,2-dioctadec-11-enoyl-sn-glycerol 3-phosphate => CDP-1,2-dioctadec-11-enoylglycerol + Diphosphate | cytosol | 2.7.7.41 | SMU62_RS00950 or I6L88_RS00795 [WP_002263519.1] | -
Phosphatidylglycerol synthase (n-C18:1) | CDP-1,2-dioctadec-11-enoylglycerol + Glycerol 3-phosphate => CMP + H+ + Phosphatidylglycerophosphate (dioctadec-11-enoyl, n-C18:1) | cytosol | 2.7.8.5 | SMU62_RS06990 or WP_002283544.1 | -
phosphatidylglycerol phosphate phosphatase (n-C18:1) | H2O + Phosphatidylglycerophosphate (dioctadec-11-enoyl, n-C18:1) => Phosphatidylglycerol (dioctadec-11-enoyl, n-C18:1) + phosphate | cytosol | 3.1.3.27 | SMU62_RS05100 | -
Ethanolamine-Phosphate Cytidylyltransferase | (2-Aminoethyl)phosphonate + CTP + H+ => CMP-2-aminoethylphosphonate + Diphosphate | cytosol | 2.7.7.14 | SMU62_RS01010 | -
Glycerophosphodiester Phosphodiesterase (Glycerophosphocholine) | sn-Glycero-3-phosphocholine + H2O => Choline + Glycerol 3-phosphate + H+ | cytosol | 3.1.4.2, 3.1.4.46 | WP_002264577.1 or SMU62_RS05940 or SMU62_RS08515 | -
Choline dehydrogenase (NADP) | Choline + NADP+ <=> betaine aldehyde + H+ + NADPH | cytosol | - | SMU62_RS02205 or SMU62_RS01810 | -
Choline Kinase | ATP + Choline => ADP + choline phosphate(1-) + H+ | cytosol | 2.7.1.32 | SMU62_RS02815 or WP_002265109.1 | -
glycerol-3-phosphate acyltransferase (C12:0) | Dodecanoyl-ACP (n-C12:0ACP) + Glycerol 3-phosphate => 1-acyl-sn-glycerol 3-phosphate(2-) + acyl carrier protein | cytosol | 2.3.1.15 | WP_002283941.1 or (SMU62_RS00375 and SMU62_RS00305) | -
1-tetradecanoyl-sn-glycerol 3-phosphate O-acyltransferase (n-C12:0) | 1-acyl-sn-glycerol 3-phosphate(2-) + Dodecanoyl-ACP (n-C12:0ACP) => acyl carrier protein + 1,2-didodecanoyl-sn-glycerol 3-phosphate | cytosol | 2.3.1.51 | SMU62_RS08790 or WP_002264733.1 | -
glycerol-3-phosphate acyltransferase (C14:0) | Glycerol 3-phosphate + Myristoyl-ACP (n-C14:0ACP) => 1-tetradecanoyl-sn-glycerol 3-phosphate + acyl carrier protein | cytosol | 2.3.1.15 | WP_002283941.1 or (SMU62_RS00375 and SMU62_RS00305) | -
1-tetradecanoyl-sn-glycerol 3-phosphate O-acyltransferase (n-C14:0) | 1-tetradecanoyl-sn-glycerol 3-phosphate + Myristoyl-ACP (n-C14:0ACP) => acyl carrier protein + 1,2-ditetradecanoyl-sn-glycerol 3-phosphate | cytosol | 2.3.1.51 | SMU62_RS08790 or WP_002264733.1 | -
glycerol-3-phosphate acyltransferase (C14:1) | Glycerol 3-phosphate + cis-tetradec-7-enoyl-[acyl-carrier protein] (n-C14:1) => 1-tetradec-7-enoyl-sn-glycerol 3-phosphate + acyl carrier protein | cytosol | 2.3.1.15 | WP_002283941.1 or (SMU62_RS00375 and SMU62_RS00305) | -
1-tetradec-7-enoyl-sn-glycerol 3-phosphate O-acyltransferase (n-C14:1) | 1-tetradec-7-enoyl-sn-glycerol 3-phosphate + cis-tetradec-7-enoyl-[acyl-carrier protein] (n-C14:1) => acyl carrier protein + 1,2-ditetradec-7-enoyl-sn-glycerol 3-phosphate | cytosol | 2.3.1.51 | SMU62_RS08790 or WP_002264733.1 | -
glycerol-3-phosphate acyltransferase (C16:0) | Glycerol 3-phosphate + Palmitoyl-ACP (n-C16:0ACP) => 1-hexadecanoyl-sn-glycerol 3-phosphate + acyl carrier protein | cytosol | 2.3.1.15 | WP_002283941.1 or (SMU62_RS00305 and SMU62_RS00375) | -
1-hexadecanoyl-sn-glycerol 3-phosphate O-acyltransferase (n-C16:0) | 1-hexadecanoyl-sn-glycerol 3-phosphate + Palmitoyl-ACP (n-C16:0ACP) => acyl carrier protein + 1,2-dihexadecanoyl-sn-glycerol 3-phosphate | cytosol | 2.3.1.51 | WP_002264733.1 or SMU62_RS08790 | -
glycerol-3-phosphate acyltransferase (C16:1) | Glycerol 3-phosphate + cis-hexadec-9-enoyl-[acyl-carrier protein] (n-C16:1) => 1-hexadec-9-enoyl-sn-glycerol 3-phosphate + acyl carrier protein | cytosol | 2.3.1.15 | WP_002283941.1 or (SMU62_RS00305 and SMU62_RS00375) | -
1-hexadec-7-enoyl-sn-glycerol 3-phosphate O-acyltransferase (n-C16:1) | 1-hexadec-9-enoyl-sn-glycerol 3-phosphate + cis-hexadec-9-enoyl-[acyl-carrier protein] (n-C16:1) => acyl carrier protein + 1,2-dihexadec-9-enoyl-sn-glycerol 3-phosphate | cytosol | 2.3.1.51 | WP_002264733.1 or SMU62_RS08790 | -
glycerol-3-phosphate acyltransferase (C18:0) | Glycerol 3-phosphate + Octadecanoyl-ACP (n-C18:0ACP) => 1-octadecanoyl-sn-glycerol 3-phosphate + acyl carrier protein | cytosol | 2.3.1.15 | WP_002283941.1 or (SMU62_RS00305 and SMU62_RS00375) | -
1-octadecanoyl-sn-glycerol 3-phosphate O-acyltransferase (n-C18:0) | 1-octadecanoyl-sn-glycerol 3-phosphate + Octadecanoyl-ACP (n-C18:0ACP) => acyl carrier protein + 1,2-dioctadecanoyl-sn-glycerol 3-phosphate | cytosol | 2.3.1.51 | WP_002264733.1 or SMU62_RS08790 | -
glycerol-3-phosphate acyltransferase (C18:1) | Glycerol 3-phosphate + cis-octadec-11-enoyl-[acyl-carrier protein] (n-C18:1) => 1-octadec-11-enoyl-sn-glycerol 3-phosphate + acyl carrier protein | cytosol | 2.3.1.15 | WP_002283941.1 or (SMU62_RS00305 and SMU62_RS00375) | -
1-octadec-7-enoyl-sn-glycerol 3-phosphate O-acyltransferase (n-C18:1) | 1-octadec-11-enoyl-sn-glycerol 3-phosphate + cis-octadec-11-enoyl-[acyl-carrier protein] (n-C18:1) => acyl carrier protein + 1,2-dioctadec-11-enoyl-sn-glycerol 3-phosphate | cytosol | 2.3.1.51 | SMU62_RS08790 or WP_002264733.1 | -
glycerol-3-phosphate cytidylyltransferase | CTP + Glycerol 3-phosphate + H+ => CDPglycerol + Diphosphate | cytosol | 2.7.7.39 | - | -
Glycerol-3-Phosphate Dehydrogenase (NAD) | Glycerol 3-phosphate + NAD+ <=> Dihydroxyacetone phosphate + H+ + NADH | cytosol | 1.1.1.94 | SMU62_RS07940 or SMU62_RS07940 | -
Alkaline Phosphatase | Dihydroxyacetone phosphate + H2O => glycerone + phosphate | cytosol | 3.1.3.1 | I6L88_RS05345 [WP_002267402.1] | -
Acyl-CoA:glycerone-phosphate O-acyltransferase | Acyl coenzyme A + Dihydroxyacetone phosphate <=> 1-acylglycerone 3-phosphate(2-) + CoA + H+ | cytosol | - | SMU62_RS03510 or metA [WP_002267181.1] | -
glycerol-3-phosphate dehydrogenase (NADP) | Glycerol 3-phosphate + NADP+ => Dihydroxyacetone phosphate + H+ + NADPH | cytosol | 1.1.1.94 | SMU62_RS07940 or SMU62_RS07940 | -
Glycerophosphodiester phosphodiesterase (Glycerophosphoethanolamine) | sn-Glycero-3-phosphoethanolamine + H2O => Ethanolamine + Glycerol 3-phosphate + H+ | cytosol | 3.1.4.46 | SMU62_RS08515 or SMU62_RS05940 or WP_002264577.1 | -
Glycerophosphodiester phosphodiesterase (Glycerophosphoglycerol) | Glycerophosphoglycerol + H2O => Glycerol 3-phosphate + Glycerol + H+ | cytosol | 3.1.4.46 | SMU62_RS08515 or WP_002264577.1 or SMU62_RS05940 | -
anteisopentadecanoyl-Diacylglycerol kinase | 1,2-Dianteisopentadecanoyl-sn-glycerol + ATP => ADP + H+ + 1,2-dianteisopentadecanoyl-sn-glycerol 3-phosphate (12-methyl-tetradecanoyl, anteiso-C15) | cytosol | 2.7.1.107 | I6L88_RS02015 [WP_002262954.1] or SMU62_RS02405 | -
isohexadecanoyl-Diacylglycerol kinase | 1,2-Diisohexadecanoyl-sn-glycerol + ATP => ADP + H+ + 1,2-diisohexadecanoyl-sn-glycerol 3-phosphate (14-methyl-pentadecanoyl, iso-C16) | cytosol | 2.7.1.107 | SMU62_RS02405 or I6L88_RS02015 [WP_002262954.1] | -
isopentadecanoyl-Diacylglycerol kinase | 1,2-Diisopentadecanoyl-sn-glycerol + ATP => ADP + H+ + 1,2-diisopentadecanoyl-sn-glycerol 3-phosphate (13-methyl-tetradecanoyl, iso-C15) | cytosol | 2.7.1.107 | SMU62_RS02405 or I6L88_RS02015 [WP_002262954.1] | -
isotetradecanoyl-Diacylglycerol kinase | 1,2-Diisotetradecanoyl-sn-glycerol + ATP => ADP + H+ + 1,2-diisotetradecanoyl-sn-glycerol 3-phosphate (12-methyl-tridecanoyl, iso-C14) | cytosol | 2.7.1.107 | I6L88_RS02015 [WP_002262954.1] or SMU62_RS02405 | -
Lysolecithin 2,3-acylmutase | 2-Acyl-Sn-Glycero-3-Phosphocholine <=> lysophosphatidylcholine | cytosol | - | SMU62_RS04665 or glmM [WP_002267731.1] | -
Phosphoethanolamine Cytidyltransferase | CTP + O-phosphonatoethanaminium(1-) + H+ => CDP-ethanolamine(1-) + Diphosphate | cytosol | 2.7.7.14 | SMU62_RS01010 | -
Alkyl Acylglycerol Phosphoethanolamine Transferase | 1-alkyl 2-acylglycerol + CDP-ethanolamine(1-) + H+ => 1-alkyl 2-acylglycerol 3-phosphoethanolamine + CMP + H2O | cytosol | - | SMU62_RS07875 or WP_002265282.1 | -

Genes: SMU62_RS07555, WP_002283757.1, SMU62_RS03700, SMU62_RS00790, SMU62_RS00785, WP_002264733.1, SMU62_RS08790, SMU62_RS07875, WP_002265282.1, I6L88_RS05345, 857133.3.1851.peg, SMU62_RS02205, SMU62_RS01810, SMU62_RS02815, WP_002265109.1, SMU62_RS04955, SMU62_RS02405, I6L88_RS02015, SMU62_RS00950, I6L88_RS00795, SMU62_RS01010, WP_002283941.1, SMU62_RS00375, SMU62_RS00305, SMU62_RS07940, SMU62_RS02975, I6L88_RS03000, WP_002267044.1, SMU62_RS09255, WP_002264577.1, SMU62_RS05940, SMU62_RS08515, SMU62_RS03510, metA, SMU62_RS04665, glmM, SMU62_RS05100, WP_002283544.1, SMU62_RS06990

Subsystem: Glycerophospholipid metabolism